One subsystem of Path2Models BMID000000142015, a genome-scale metabolic model of Chlamydia trachomatis serovar A (strain A2497): 7 reactions and 9 genes.
The model assigns no subsystems; reactions are grouped by the KEGG pathway of their KEGG reaction, so a group may be only a fragment of its pathway. Arrows are two-way because the pipeline did not curate directions.

reaction | equation | compartment | EC | gene rule | PMID
D-fructose-1,6-bisphosphate D-glyceraldehyde-3-phosphate-lyase (glycerone-phosphate-forming) | D-fructofuranose 1,6-bisphosphate(4-) <-> D-glyceraldehyde 3-phosphate + glycerone phosphate | intracellular | 4.1.2.13 | CTR_2091 or MetaCyc_GJU4_226_MONOMER | -
D-glyceraldehyde-3-phosphate aldose-ketose-isomerase | glycerone phosphate <-> D-glyceraldehyde 3-phosphate | intracellular | 5.3.1.1 | CTR_3241 or MetaCyc_GJU4_346_MONOMER | -
D-Fructose 1-phosphate D-glyceraldehyde-3-phosphate-lyase | D-glyceraldehyde + glycerone phosphate <-> D-fructofuranose 1-phosphate(2-) | intracellular | 4.1.2.13 | CTR_2091 or MetaCyc_GJU4_226_MONOMER | -
ATP:D-fructose-6-phosphate 1-phosphotransferase | H(+) + D-fructofuranose 1,6-bisphosphate(4-) + ADP <-> ATP + beta-D-fructofuranose 6-phosphate(2-) | intracellular | 2.7.1.11 | CTR_1991 | -
diphosphate:D-fructose-6-phosphate 1-phosphotransferase | H(+) + D-fructofuranose 1,6-bisphosphate(4-) + phosphate <-> diphosphate(3-) + beta-D-fructofuranose 6-phosphate(2-) | intracellular | 2.7.1.90 | CTR_2011 or CTR_1991 or MetaCyc_GJU4_214_MONOMER or MetaCyc_GJU4_216_MONOMER | -
D-Fructose-1,6-bisphosphate 1-phosphohydrolase | H2O + D-fructofuranose 1,6-bisphosphate(4-) <-> beta-D-fructofuranose 6-phosphate(2-) + phosphate | intracellular | 3.1.3.11 | CTR_1991 | -
D-mannose 6-phosphate 1,6-phosphomutase | alpha-D-mannose 1-phosphate(2-) <-> D-mannopyranose 6-phosphate(2-) | intracellular | 5.4.2.8 | CTR_2901 | -

Genes: CTR_2091, MetaCyc_GJU4_226_MONOMER, CTR_3241, MetaCyc_GJU4_346_MONOMER, CTR_1991, CTR_2901, CTR_2011, MetaCyc_GJU4_214_MONOMER, MetaCyc_GJU4_216_MONOMER

Subsystem: Fructose and mannose metabolism